# Acarbose and validamycin biosynthesis - Cellvibrio sp. PSBB023
KEGG pathway ceb00525
Organism: Cellvibrio sp. PSBB023 (Prokaryotes > Bacteria > other Gammaproteobacteria > Cellvibrio)
The steps and any description are KEGG's general ones. This genome's genes are matched to them by orthology.
Class: Metabolism > Biosynthesis of other secondary metabolites

Reactions
D-Glucose 1-phosphate => dTDP-glucose. dTTP + D-Glucose 1-phosphate <=> Diphosphate + dTDP-glucose (R02328, EC 2.7.7.24). Catalysed by glucose-1-phosphate thymidylyltransferase: B0D95_15760.
dTDP-glucose => dTDP-4-oxo-6-deoxy-D-glucose. dTDP-glucose <=> dTDP-4-oxo-6-deoxy-D-glucose + H2O (R06513, EC 4.2.1.46). Catalysed by dTDP-glucose 4,6-dehydratase: B0D95_15765.
